Cardiolipin Biosynthesis CL(22:5(4Z,7Z,10Z,13Z,16Z)/18:1(9Z)/18:0/18:4(6Z,9Z,12Z,15Z)) (SMP0241280)

Organism: Homo sapiens
Category: Metabolite Pathway / Metabolic

Summary:
Cardiolipin (CL) is an important component of the inner mitochondrial membrane where it constitutes about 20% of the total lipid composition. It is essential for the optimal function of numerous enzymes that are involved in mitochondrial energy metabolism (Wikipedia). Cardiolipin biosynthesis occurs mainly in the mitochondria, but there also exists an alternative synthesis route for CDP-diacylglycerol that takes place in the endoplasmic reticulum. This second route may supplement this pathway. All membrane-localized enzymes are coloured dark green in the image. First, dihydroxyacetone phosphate (or glycerone phosphate) from glycolysis is used by the cytosolic enzyme glycerol-3-phosphate dehydrogenase [NAD(+)] to synthesize sn-glycerol 3-phosphate. Second, the mitochondrial outer membrane enzyme glycerol-3-phosphate acyltransferase esterifies an acyl-group to the sn-1 position of sn-glycerol 3-phosphate to form 1-acyl-sn-glycerol 3-phosphate (lysophosphatidic acid or LPA). Third, the enzyme 1-acyl-sn-glycerol-3-phosphate acyltransferase converts LPA into phosphatidic acid (PA or 1,2-diacyl-sn-glycerol 3-phosphate) by esterifying an acyl-group to the sn-2 position of the glycerol backbone. PA is then transferred to the inner mitochondrial membrane to continue cardiolipin synthesis. Fourth, magnesium-dependent phosphatidate cytidylyltransferase catalyzes the conversion of PA into CDP-diacylglycerol. Fifth, CDP-diacylglycerol--glycerol-3-phosphate 3-phosphatidyltransferase synthesizes phosphatidylglycerophosphate (PGP). Sixth, phosphatidylglycerophosphatase and protein-tyrosine phosphatase dephosphorylates PGP to form phosphatidylglycerol (PG). Last, cardiolipin synthase catalyzes the synthesis of cardiolipin by transferring a phosphatidyl group from a second CDP-diacylglycerol to PG. It requires a divalent metal cation cofactor.

Reactions among these elements:
1. Dihydroxyacetone phosphate + NADH => Glycerol 3-phosphate + NAD; enzyme: Glycerol-3-phosphate dehydrogenase [NAD(+)], cytoplasmic (GPD1)
2. Osbondoyl-CoA + Glycerol 3-phosphate => Coenzyme A + LysoPA(22:5(4Z,7Z,10Z,13Z,16Z)/0:0); enzyme: Glycerol-3-phosphate acyltransferase (GPAM)
3. LysoPA(22:5(4Z,7Z,10Z,13Z,16Z)/0:0) + Oleoyl-CoA => PA(22:5(4Z,7Z,10Z,13Z,16Z)/18:1(9Z)) + Coenzyme A; enzyme: 1-Acyl-sn-glycerol-3-phosphate acyltransferase epsilon (AGPAT5)
4. Cytidine triphosphate + PA(22:5(4Z,7Z,10Z,13Z,16Z)/18:1(9Z)) => Pyrophosphate + CDP-DG(22:5(4Z,7Z,10Z,13Z,16Z)/18:1(9Z)); enzyme: Phosphatidate cytidylyltransferase 2 (CDS2)
5. CDP-DG(22:5(4Z,7Z,10Z,13Z,16Z)/18:1(9Z)) + Glycerol 3-phosphate => PGP(22:5(4Z,7Z,10Z,13Z,16Z)/18:1(9Z)) + Cytidine monophosphate; enzyme: CDP-diacylglycerol--glycerol-3-phosphate 3-phosphatidyltransferase, mitochondrial (PGS1)

Proteins:
Glycerol-3-phosphate dehydrogenase [NAD(+)], cytoplasmic (GPD1, P21695); 1-Acyl-sn-glycerol-3-phosphate acyltransferase epsilon (AGPAT5, Q9NUQ2); Phosphatidate cytidylyltransferase 2 (CDS2, O95674); CDP-diacylglycerol--glycerol-3-phosphate 3-phosphatidyltransferase, mitochondrial (PGS1, Q32NB8); Phosphatidylglycerophosphatase and protein-tyrosine phosphatase 1 (PTPMT1, Q8WUK0); Cardiolipin synthase (CRLS1, Q9UJA2); Glycerol-3-phosphate acyltransferase

Genes in the diagram:
GPAM

Metabolites:
CDP-DG(22:5(4Z,7Z,10Z,13Z,16Z)/18:1(9Z)); Coenzyme A; Cytidine monophosphate; Cytidine triphosphate; Dihydroxyacetone phosphate; Glycerol 3-phosphate; Hydrogen Ion; LysoPA(22:5(4Z,7Z,10Z,13Z,16Z)/0:0); NAD; NADH; Oleoyl-CoA; Osbondoyl-CoA; PA(22:5(4Z,7Z,10Z,13Z,16Z)/18:1(9Z)); PG(16:0/16:0); PGP(22:5(4Z,7Z,10Z,13Z,16Z)/18:1(9Z)); Phosphate; Pyrophosphate; Water

References:
PMID 16678169, PMID 21173190, PMID 22409430, PMID 18238778, PMID 16460752, PMID 24549054, PMID 7772607, PMID 14702039, PMID 17974005